Oxidative phosphorylation - Azospirillum sp. TSA2s
KEGG pathway azp00190
Organism: Azospirillum sp. TSA2s (Prokaryotes > Bacteria > Alphaproteobacteria > Azospirillum)
Genes are placed on KEGG's reference pathway by orthology. The organism may not use every step.
Only part of this genome's gene assignments is listed here.
Class: Metabolism > Energy metabolism

[Reactions]
- Succinate + Quinone => Fumarate + Hydroquinone. Quinone + Succinate <=> Hydroquinone + Fumarate (R02164, EC 1.3.5.1). Catalysed by succinate dehydrogenase cytochrome b subunit: sdhC (E6C67_26975); succinate dehydrogenase membrane anchor subunit: sdhD (E6C67_26970).
- Ubiquinone + NADH + H+ => Ubiquinol + NAD+. Ubiquinone + NADH + H+ + 4 H+ <=> Ubiquinol + NAD+ + 4 H+ (R11945, EC 7.1.1.2). Catalysed by NADH-quinone oxidoreductase subunit F: nuoF (E6C67_23920); NADH-quinone oxidoreductase subunit H: nuoH (E6C67_23910); NADH-quinone oxidoreductase subunit I: nuoI (E6C67_23905); NADH-quinone oxidoreductase subunit K: nuoK (E6C67_23895); NADH-quinone oxidoreductase subunit L: nuoL (E6C67_23890); NADH-quinone oxidoreductase subunit N: nuoN (E6C67_23880); NADH dehydrogenase (ubiquinone) flavoprotein 2: nuoE (E6C67_23925).

[Other genes on the map]
- ccoN (E6C67_29315): cytochrome c oxidase cbb3-type subunit I [K00404; EC 7.1.1.9]
- ccoO (E6C67_29320): cytochrome c oxidase cbb3-type subunit II [K00405]
- ccoP (E6C67_29330): cytochrome c oxidase cbb3-type subunit III [K00406]
- petA (E6C67_14615): ubiquinol-cytochrome c reductase iron-sulfur subunit [K00411; EC 7.1.1.8]
- cydB (E6C67_14550): cytochrome bd ubiquinol oxidase subunit II [K00426; EC 7.1.1.7]
- cyoA (E6C67_08010): cytochrome o ubiquinol oxidase subunit II [K02297; EC 7.1.1.3]
- cyoB (E6C67_08005): cytochrome o ubiquinol oxidase subunit I [K02298; EC 7.1.1.3]
- cyoC (E6C67_08000): cytochrome o ubiquinol oxidase subunit III [K02299]
- cyoD (E6C67_07995): cytochrome o ubiquinol oxidase subunit IV [K02300]
- ctaD (E6C67_20500): cytochrome c oxidase subunit I+III [K15408; EC 7.1.1.9]

[Modules complete in this genome]
- Cytochrome c oxidase, cbb3-type (M00156)
- Succinate dehydrogenase, prokaryotes (M00149)
- Cytochrome bc1 complex respiratory unit (M00151)
- Cytochrome c oxidase, prokaryotes (M00155)
- Cytochrome o ubiquinol oxidase (M00417)
